1196176.3 (emmamglass/PATHGENN): Pentose and glucuronate interconversions
Organism: Listeria monocytogenes serotype 1/2a str. 88-0478
8 reactions and 10 genes.
The model file names no subsystems; reactions are grouped by the subsystem or pathway that their identifiers have in BiGG, VMH, KEGG or MetaCyc, so a group may be only a fragment of its pathway.
Gene identifiers with a prefix, such as ppeo:ABE82_04575, appear to be sequence matches in KEGG and can belong to other species.

1. D-xylose:NADP+ 1-oxidoreductase, EC 1.1.1.179
   beta-D-Xylose + NADP <=> D-Xylonolactone + NADPH + H+  (cytosol)
   Genes: ppeo:ABE82_04575

2. D-Ribitol-5-phosphate:NADP+ 2-oxidoreductase, EC 1.1.1.137, 1.1.1.405
   Ribitol 5-phosphate + NADP <=> NADPH + H+ + D-Ribulose5-phosphate  (cytosol)
   Genes: lmo:lmo1087

3. Atp:L-Xylulose 1-Phosphotransferase, EC 2.7.1.5
   L-Lyxulose + ATP <=> L-Xylulose 1-phosphate + ADP + H+  (cytosol)
   Genes: lmn:LM5578_0009

4. L-Xylulose 1-Phosphate Glycolaldehyde-Lyase (Glycerone-Phosphate-Forming), EC 4.1.2.19
   L-Xylulose 1-phosphate <=> Glycolaldehyde + Glycerone-phosphate  (cytosol)
   Genes: lmn:LM5578_0011

5. 2,3-cis-polyol(DPN) dehydrogenase (C3-5), EC 1.1.1.9
   Xylitol + NAD <=> D-Lyxulose + NADH + H+  (cytosol)
   Genes: lmn:LM5578_0196 or lmo:lmo2663 or lmn:LM5578_0529

6. GALU, EC 2.7.7.9
   UTP + Glucose-1-phosphate <=> PPi + UDP-glucose  (cytosol)
   Genes: lmo:lmo1078

7. Ribulose Phosphate 3 Epimerase, EC 5.-.-.-, 5.1.3.1, 5.1.3.22
   L-ribulose-5-phosphate <=> L-Xylulose 5-phosphate  (cytosol)
   Genes: src:M271_39285

8. CTP:D-ribitol-5-phosphate cytidylyltransferase, EC 2.7.7.40
   CTP + Ribitol 5-phosphate <=> CDP-ribitol + PPi  (cytosol)
   Genes: lmo:lmo1086

Genes: ppeo:ABE82_04575, lmo:lmo1087, lmn:LM5578_0009, lmn:LM5578_0196, lmo:lmo2663, lmn:LM5578_0529, lmo:lmo1078, src:M271_39285, lmn:LM5578_0011, lmo:lmo1086